One subsystem of AGORA2 Bacillus cereus BAG3X2 2, a genome-scale metabolic model of Bacillus cereus BAG3X2 2, version 2.01: 208 reactions and 133 genes.

reaction | equation | compartment | EC | gene rule | PMID
Demand for ATP, Cytosolic | ATP + H2O => ADP + H+ + phosphate | cytosol | - | - | -
DNA replication | => DNA replication | cytosol | - | (WP_001282864.1 or IE5_RS26940) and IE5_RS22500 and IE5_RS01285 and IE5_RS21255 and IE5_RS01290 and IE5_RS18815 and IE5_RS17205 and (WP_001286963.1 or IE5_RS18740) and IE5_RS26980 and (IE5_RS19885 or WP_001199753.1) and (WP_000528221.1 or IE5_RS21100) and (WP_000435982.1 or IE5_RS26935) and (WP_000428017.1 or IE5_RS26915) and unknown gene and IE5_RS29450 and (WP_000982014.1 or WP_000981966.1 or IE5_RS29565 or IE5_RS10165 or IE5_RS26835) and (IE5_RS19875 or WP_000375171.1) and IE5_RS18920 and IE5_RS22630 and (IE5_RS26920 or IE5_RS12965) and IE5_RS17200 and (IE5_RS18225 or IE5_RS10965 or IE5_RS27700 or IE5_RS07340) and unknown gene | -
Protein biosynthesis | => Protein biosynthesis | cytosol | - | IE5_RS01355 and IE5_RS00205 and IE5_RS26910 and unknown gene and IE5_RS00070 and (IE5_RS10255 or IE5_RS21645) and (WP_000655467.1 or IE5_RS27150) and IE5_RS21185 and unknown gene and IE5_RS00260 and IE5_RS26115 and IE5_RS00250 and IE5_RS22405 and IE5_RS00185 and unknown gene and IE5_RS00305 and IE5_RS19190 and IE5_RS18865 and IE5_RS00210 and IE5_RS00225 and IE5_RS00295 and IE5_RS00215 and (IE5_RS11010 or IE5_RS22485) and IE5_RS27015 and IE5_RS23370 and IE5_RS22400 and IE5_RS21575 and IE5_RS29490 and IE5_RS00340 and IE5_RS00175 and IE5_RS27220 and IE5_RS01365 and (IE5_RS26280 or IE5_RS10195) and IE5_RS22475 and IE5_RS00265 and IE5_RS26840 and IE5_RS00115 and IE5_RS00245 and (IE5_RS00095 or IE5_RS20965 or IE5_RS21350) and IE5_RS00230 and IE5_RS00300 and IE5_RS00120 and IE5_RS26815 and (IE5_RS18910 or WP_000598804.1) and IE5_RS00125 and IE5_RS21650 and IE5_RS21850 and (IE5_RS19050 or IE5_RS10220) and IE5_RS00255 and IE5_RS01360 and IE5_RS00190 and IE5_RS00155 and IE5_RS26830 and IE5_RS00060 and IE5_RS00270 and (IE5_RS15925 or IE5_RS05675) and IE5_RS00315 and IE5_RS21250 and IE5_RS00235 and IE5_RS18775 and IE5_RS00345 and (IE5_RS24940 or IE5_RS22905) and IE5_RS00150 and IE5_RS18615 and IE5_RS00240 and IE5_RS22470 and IE5_RS18795 and IE5_RS00180 and IE5_RS21945 and IE5_RS00195 and IE5_RS00220 and IE5_RS00170 and IE5_RS18710 and IE5_RS22410 and IE5_RS21840 and IE5_RS22880 and IE5_RS00200 | -
RNA transcription | => RNA transcription | cytosol | - | IE5_RS18655 and IE5_RS18820 and unknown gene and IE5_RS26775 and IE5_RS26780 and IE5_RS07470 and (WP_000726621.1 or IE5_RS26905) and unknown gene and (WP_000764066.1 or IE5_RS21095) and IE5_RS00135 and IE5_RS18780 and IE5_RS00310 and IE5_RS00140 | -
Boundary reactions, cytosol, leaves the system: 2-(Hydroxymethyl)phenol; 4-Hydroxy-benzyl alcohol; 5-deoxyribose; 5-Methylthio-D-ribose; S-Adenosyl-4-methylthio-2-oxobutanoate; Hydroquinone; Sodium; Biotin; 5-Deoxyadenosine; teichuronic acid (GlcA + GalNac, 45 repeating unit); [ThiS protein].
Boundary reactions, cytosol, both ways: 4,5-dihydroxy-2,3-pentanedione; Produced biomass; Peptidoglycan polymer (n-1 subunits); Sulfur; Thiocarboxy-[ThiS protein].
Boundary reactions, extracellular space, both ways: 2-Hydroxyphenylacetate; 2-Oxobutanoate; (3,4-dihydroxyphenyl)acetate; 3-Hydroxyphenylacetate; 4-Aminobutanoate; 5-Aminosalicylic Acid (Mesalamine); 5-Fluorouracil; 7-Aminoclonazepam; chenodeoxycholate; L-cysteate(1-); Tyr-194 of apo-glycogenin protein (primer for glycogen synthesis); Acetate; N-Acetyl-5-Aminosalicylic Acid; Acetoacetate; Acetaldehyde; N-acetyl-D-glucosamine; N-Acetylisoniazid; (R)-Acetoin; Adenosine; Adenosylcobalamin; D-alanine; L-alanine; L-alanyl-L-aspartate; L-alanyl-L-glutamine; L-alanyl-L-glutamate; L-alanylglycine; L-alanyl-L-histidine; L-alanyl-L-leucine; L-alanyl-L-threonine; 7-Amino Nitrozepam; Arbutin; L-arginine; Arsenobetaine; L-asparagine; arsenite; arsenate; L-aspartate; (R)-3-hydroxybutyrate; R R 2 3 Butanediol; Biotin; Butyrate; butanesulfonate; benzoate; Benzamide; calcium(2+); Cadmium; cellobiose; L-cysteinylglycine; Chloramphenicol; Choline; Cholate; Citrate; Chloride; Carbon dioxide; Co2+; crotonobetaine; Cu2+; L-cysteine; Clonazepam; deoxycholic acid; Dextrin; Gemcitabine; 2,2-Difluorodeoxyuridine; glycochenodeoxycholate; 2-deoxy-D-ribose; ethanesulfonate; Ethanol; 5-Fluorocytosine; Fe2+; Fe3+; Ferrichrome; Folate; Formate; D-Fructose; galactitol; D-Glucosamine; gamma-butyrobetaine; glycolaldehyde; glycocholate; D-glucose; D-gluconate; L-glutamine; L-glutamate; Glycine; Glycyl-L-asparagine; Glycyl-L-aspartate; glycine betaine; Glycerol; Glycerol 3-phosphate; Gly-Cys; Glycyl-L-glutamine; Glycyl-L-glutamate; glycogen, structure 2 (glycogenin-1,6-{7[1,4-Glc], 4[1,4-Glc]}); glycogen, structure 4 (glycogenin-1,6-{2[1,4-Glc], [1,4-Glc]}); glycogen, structure 5 (glycogenin-2[1,4-Glc]); Glycylleucine; Glycyl-L-methionine; Glycylphenylalanine; Glycylproline; Glycyl-L-tyrosine; proton; Water; Hydrogen sulfide; hexanesulfonate; Hg2+; L-histidine; Hypoxanthine; L-isoleucine; Isethionic acid; Isoniazid; potassium; Kestose (2 fru, 1 glc inulin-type fructo-oligosaccharide); Kestopentaose (4 fru, 1 glc inulin-type fructo-oligosaccharide); Kestotetraose (3 fru, 1 glc inulin-type fructo-oligosaccharide); D-lactate; L-lactate; L-leucine; L-lysine; Maltose; Maltohexaose; maltotriose; D-Mannose; methanol; D-Methionine; L-methionine; L-methionyl-L-alanine; L-methionine-R-sulfoxide; L-Methionine Sulfoxide; magnesium; Mn2+; D-Mannitol; Molybdate; 3-(n-Morpholino)Propanesulfonic Acid; Menaquinone 7; Menaquinone 8; methanesulfonate; Sodium; Nicotinate; Nitrosochloramphenicol; Ammonium; nickel; Nitrite; Nitrate; Nitrazepam, Benzalin, Neozepam; O2; Ornithine; Orotate; oxalate(2-); Lead; L-phenylalanine.
Boundary reactions, extracellular space, both ways: Protoheme; hydrogenphosphate; Pimelate; (R)-Pantothenate; Diphosphate; L-proline; Putrescine; Pyruvate; R406; R788 (Fostamatinib); D-ribose; Riboflavin; Salicin; D-glucitol; D-serine; L-serine; sulfate; Spermidine; starch, structure 1 (1,6-{7[1,4-Glc], 4[1,4-Glc]}); starch, structure 2 (1,6-{2[1,4-Glc], [1,4-Glc]}); Succinate; Sucrose; sulfoacetate; Taurine; taurocholate; taurochenodeoxycholate; Taurodeoxycholic acid; Thiamin; L-threonine; Trehalose; L-tryptophan; thiosulfate(2-); L-tyrosine; uracil; Urea; L-valine; Xanthine; Zinc.

Genes: WP_001282864.1, IE5_RS26940, IE5_RS22500, IE5_RS01285, IE5_RS21255, IE5_RS01290, IE5_RS18815, IE5_RS17205, WP_001286963.1, IE5_RS18740, IE5_RS26980, IE5_RS19885, WP_001199753.1, WP_000528221.1, IE5_RS21100, WP_000435982.1, IE5_RS26935, WP_000428017.1, IE5_RS26915, IE5_RS29450, WP_000982014.1, WP_000981966.1, IE5_RS29565, IE5_RS10165, IE5_RS26835, IE5_RS19875, WP_000375171.1, IE5_RS18920, IE5_RS22630, IE5_RS26920, IE5_RS12965, IE5_RS17200, IE5_RS18225, IE5_RS10965, IE5_RS27700, IE5_RS07340, IE5_RS01355, IE5_RS00205, IE5_RS26910, IE5_RS00070, IE5_RS10255, IE5_RS21645, WP_000655467.1, IE5_RS27150, IE5_RS21185, IE5_RS00260, IE5_RS26115, IE5_RS00250, IE5_RS22405, IE5_RS00185, IE5_RS00305, IE5_RS19190, IE5_RS18865, IE5_RS00210, IE5_RS00225, IE5_RS00295, IE5_RS00215, IE5_RS11010, IE5_RS22485, IE5_RS27015, IE5_RS23370, IE5_RS22400, IE5_RS21575, IE5_RS29490, IE5_RS00340, IE5_RS00175, IE5_RS27220, IE5_RS01365, IE5_RS26280, IE5_RS10195, IE5_RS22475, IE5_RS00265, IE5_RS26840, IE5_RS00115, IE5_RS00245, IE5_RS00095, IE5_RS20965, IE5_RS21350, IE5_RS00230, IE5_RS00300, IE5_RS00120, IE5_RS26815, IE5_RS18910, WP_000598804.1, IE5_RS00125, IE5_RS21650, IE5_RS21850, IE5_RS19050, IE5_RS10220, IE5_RS00255, IE5_RS01360, IE5_RS00190, IE5_RS00155, IE5_RS26830, IE5_RS00060, IE5_RS00270, IE5_RS15925, IE5_RS05675, IE5_RS00315, IE5_RS21250, IE5_RS00235, IE5_RS18775, IE5_RS00345, IE5_RS24940, IE5_RS22905, IE5_RS00150, IE5_RS18615, IE5_RS00240, IE5_RS22470, IE5_RS18795, IE5_RS00180, IE5_RS21945, IE5_RS00195, IE5_RS00220, IE5_RS00170, IE5_RS18710, IE5_RS22410, IE5_RS21840, IE5_RS22880, IE5_RS00200, IE5_RS18655, IE5_RS18820, IE5_RS26775, IE5_RS26780, IE5_RS07470, WP_000726621.1, IE5_RS26905, WP_000764066.1, IE5_RS21095, IE5_RS00135, IE5_RS18780, IE5_RS00310, IE5_RS00140

Subsystem: Exchange/demand reaction